One subsystem of Citrobacter_youngae_Metacyc (JunGeng/Microbiota-D3), a genome-scale metabolic model of Citrobacter youngae: 6 reactions and 6 genes.

1. glutamate-1-semialdehyde aminotransferase;glutamate-1-semialdehyde 2,1-aminomutase, EC 5.4.3.8
   (S)-4-amino-5-oxopentanoate => 5-aminolevulinate  (system)
   Genes: WP_124021705.1

2. porphobilinogen synthase, EC 4.2.1.24
   2 5-aminolevulinate => porphobilinogen + H+ + 2 H2O  (system)
   Genes: WP_101742660.1

3. porphobilinogen deaminase;hydroxymethylbilane synthase, EC 2.5.1.61
   4 porphobilinogen + H2O => 4 ammonium + preuroporphyrinogen  (system)
   Genes: hemC [WP_137345892.1]

4. uroporphyrinogen III synthase;uroporphyrinogen III cosynthetase;uroporphyrinogen-III synthase, EC 4.2.1.75
   preuroporphyrinogen => uroporphyrinogen-III + H2O  (system)
   Genes: WP_124022117.1

5. glutamatemdashtRNA ligase;glutamyl-tRNAGlu synthetase, EC 6.1.1.17
   ATP + L-glutamate + GLT-tRNAs => AMP + Charged-GLT-tRNAs + diphosphate  (system)
   Genes: gltX [WP_048210996.1]

6. glutamyl-tRNA reductase, EC 1.2.1.70
   Charged-GLT-tRNAs + NADPH + H+ => GLT-tRNAs + (S)-4-amino-5-oxopentanoate + NADP+  (system)
   Genes: hemA [WP_040233235.1]

Genes: WP_124021705.1, gltX, hemA, WP_124022117.1, WP_101742660.1, hemC

Subsystem: tetrapyrrole biosynthesis I (from glutamate)